AGORA2 Pseudomonas putida S12: Propanoate metabolism
Organism: Pseudomonas putida S12
8 reactions and 19 genes.
Reactions are grouped by the subsystem they have in other AGORA2 strains.

1. Acetoacetyl Coenzyme A:Acetate Coa-Transferase (AACOAT), EC 6.2.1.16
   Acetoacetate + ATP + CoA → Acetoacetyl-CoA + AMP + Diphosphate  (cytoplasm)
   Genes: RPPX_RS21065 or RPPX_RS23035 or (RPPX_RS00575 and (RPPX_RS24345 or RPPX_RS01225 or RPPX_RS02630 or RPPX_RS20045 or RPPX_RS21065 or RPPX_RS17535 or RPPX_RS01220 or RPPX_RS02635 or RPPX_RS01310))

2. Acetate Coenzyme A Ligase (ADP-Forming) (ACCOAL), EC 6.2.1.13
   ATP + CoA + Propionate → ADP + phosphate + Propanoyl-CoA  (cytoplasm)
   Genes: RPPX_RS18960 and (RPPX_RS02325 or RPPX_RS13500)

3. 2-Methylcitrate Synthase (MCITS), EC 2.3.3.5
   H2O + Oxaloacetate + Propanoyl-CoA → 2-methylcitrate(3-) + CoA + H+  (cytoplasm)
   Genes: RPPX_RS18890

4. 2-methylcitrate dehydratase (MCITD), EC 4.2.1.79
   2-methylcitrate(3-) → (Z)-but-2-ene-1,2,3-tricarboxylate + H2O  (cytoplasm)
   Genes: RPPX_RS18905 or RPPX_RS18895

5. 2-methylisocitrate dehydratase (MICITD), EC 4.2.1.99
   (Z)-but-2-ene-1,2,3-tricarboxylate + H2O → (2S,3R)-3-hydroxybutane-1,2,3-tricarboxylate  (cytoplasm)

6. methylisocitrate lyase (MCITL2), EC 4.1.3.30
   (2S,3R)-3-hydroxybutane-1,2,3-tricarboxylate ⇌ Pyruvate + Succinate  (cytoplasm)
   Genes: RPPX_RS18885

7. Phosphate acetyltransferase (PTA2), EC 2.3.1.8
   phosphate + Propanoyl-CoA → CoA + Propanoyl phosphate  (cytoplasm)
   Genes: RPPX_RS05280

8. Acetyl Coenzyme A Synthase (Propionate) (ACS2), EC 6.2.1.17
   ATP + CoA + Propionate → AMP + Propanoyl-CoA + Diphosphate  (cytoplasm)
   Genes: RPPX_RS18960

Genes: RPPX_RS21065, RPPX_RS23035, RPPX_RS00575, RPPX_RS24345, RPPX_RS01225, RPPX_RS02630, RPPX_RS20045, RPPX_RS17535, RPPX_RS01220, RPPX_RS02635, RPPX_RS01310, RPPX_RS18960, RPPX_RS02325, RPPX_RS13500, RPPX_RS18905, RPPX_RS18895, RPPX_RS18885, RPPX_RS18890, RPPX_RS05280